Thiamine metabolism in Salmonella enterica subsp enterica serovar Enteritidis str 642044 8 1
Subsystem of AGORA2 Salmonella enterica subsp enterica serovar Enteritidis str 642044 8 1, a genome-scale metabolic model of Salmonella enterica subsp enterica serovar Enteritidis str 642044 8 1, version 2.01. It holds 14 reactions and 21 genes.

- 5-amino-1-(5-phospho-D-ribosyl)imidazole + H2O -> 4-Amino-5-hydroxymethyl-2-methylpyrimidine + glycolaldehyde + 0.5 O2 + phosphate in the cytosol. 4-amino-5-hydroxymethyl-2-methylpyrimidine synthetase, encoded by SEEE4441_RS46305.
- 4-Amino-5-hydroxymethyl-2-methylpyrimidine + ATP -> 4-Amino-2-methyl-5-phosphomethylpyrimidine + ADP + H+ in the cytosol. hydroxymethylpyrimidine kinase (ATP) (EC 2.7.1.49), encoded by SEEE4441_RS38555.
- 4-Amino-2-methyl-5-phosphomethylpyrimidine + ATP -> 2-Methyl-4-amino-5-hydroxymethylpyrimidine diphosphate + ADP in the cytosol. phosphomethylpyrimidine kinase (EC 2.7.4.7), encoded by 984231.3.1177_18.peg.
- 2-Methyl-4-amino-5-hydroxymethylpyrimidine diphosphate + 4-Methyl-5-(2-phosphoethyl)-thiazole + H+ -> Diphosphate + Thiamin monophosphate in the cytosol. thiamine-phosphate diphosphorylase (EC 2.5.1.3), encoded by SEEE4441_RS46310.
- ATP + Thiamin monophosphate -> ADP + Thiamine diphosphate in the cytosol. thiamine-phosphate kinase (EC 2.7.4.16), encoded by WP_000742083.1 or SEEE4441_RS44695.
- 2-Methyl-4-amino-5-hydroxymethylpyrimidine diphosphate + 4-Methyl-5-[2-(phosphonooxy)ethyl]-1,3-thiazole-2-carboxylate + 2 H+ <-> CO2 + Diphosphate + Thiamin monophosphate in the cytosol. Thiamine-phosphate diphosphorylase, encoded by 984231.3.3720_5.peg.
- 5-amino-1-(5-phospho-D-ribosyl)imidazole + H2O + NAD+ -> 4-Amino-2-methyl-5-phosphomethylpyrimidine + 2 Formate + 3 H+ + NADH in the cytosol. 4-amino-2-methyl-5-phosphomethylpyrimidine synthetase, no gene assigned.
- 5-amino-1-(5-phospho-D-ribosyl)imidazole + S-Adenosyl-L-methionine -> 4-Amino-2-methyl-5-phosphomethylpyrimidine + carbon monoxide + 5-Deoxyadenosine + Formate + 2 H+ + L-methionine in the cytosol. 4-amino-2-methyl-5-phosphomethylpyrimidine synthetase, encoded by 984231.3.3721_16.peg.
- Adenylyl-[ThiS protein] + S-sulfanylcysteine-[IscS protein] + NADPH <-> AMP + HS-[IscS protein] + NADP+ + Thiocarboxy-[ThiS protein] in the cytosol. tRNA uracil 4-sulfurtransferase, encoded by 984231.3.1241_21.peg.
- 1-deoxy-D-xylulose 5-phosphate + Iminoglycine + Thiocarboxy-[ThiS protein] <-> 2-[(2R,5Z)-2-Carboxy-4-methylthiazol-5(2H)-ylidene]ethyl phosphate + 2 H2O + H+ + [ThiS protein] in the cytosol. Thiazole synthase, encoded by 984231.3.3717.peg.
- ATP + L-cysteine + 1-deoxy-D-xylulose 5-phosphate + L-tyrosine -> 4-Hydroxy-benzyl alcohol + 4-Methyl-5-(2-phosphoethyl)-thiazole + L-alanine + AMP + CO2 + H2O + H+ + Diphosphate in the cytosol. thiazole phosphate synthesis, encoded by (SEEE4441_RS46320 or WP_001166833.1) and SEEE4441_RS46315 and SEEE4441_RS46325 and unknown gene and WP_000143859.1 and unknown gene.
- ATP + Thiamin -> ADP + H+ + Thiamin monophosphate in the cytosol. thiamine kinase (EC 2.7.1.89), encoded by WP_001257327.1 or SEEE4441_RS42350.
- H2O + Thiamin -> 4-Amino-5-hydroxymethyl-2-methylpyrimidine + 4-Methyl-5-(2-hydroxyethyl)-thiazole + H+ in the cytosol. thiaminase (EC 3.5.99.2), encoded by SEEE4441_RS45955 or WP_001237059.1.
- 4-Methyl-5-(2-hydroxyethyl)-thiazole + ATP -> 4-Methyl-5-(2-phosphoethyl)-thiazole + ADP + H+ in the cytosol. hydroxyethylthiazole kinase (EC 2.7.1.50), encoded by SEEE4441_RS38550 or WP_001182156.1.